Gut microbiome atlas model msp_0474: alpha-Linolenic acid metabolism
Organism: Dakarella massiliensis (metagenomic species pangenome msp_0474)
3 reactions.
The model file names no subsystems; reactions are grouped by the subsystem or pathway that their identifiers have in BiGG, VMH, KEGG or MetaCyc, so a group may be only a fragment of its pathway.

1. rxn07679, EC 4.2.1.17, 4.2.1.74
   H2O + trans-2-Enoyl-OPC8-CoA → 3-Hydroxy-OPC8-CoA  (cytosol)

2. rxn07683, EC 4.2.1.17, 4.2.1.74
   H2O + trans-2-Enoyl-OPC6-CoA → 3-Hydroxy-OPC6-CoA  (cytosol)

3. rxn07687, EC 4.2.1.17, 4.2.1.74
   H2O + trans-2-Enoyl-OPC4-CoA → 3-Hydroxy-OPC4-CoA  (cytosol)